Metabolite Repair in an organism or community that the file does not name
Subsystem of SRR9274653.asm1 (Gibbons-Lab/2021_microbiome_course_data), a genome-scale metabolic model of an organism or community that the file does not name. It holds 8 reactions and 2 genes.
The model file names no subsystems; reactions are grouped by the subsystem or pathway that their identifiers have in BiGG, VMH, KEGG or MetaCyc, so a group may be only a fragment of its pathway.

- H2O + Nicotinamide adenine dinucleotide - reduced -> (R)-NADHX in the cytosol. NADH hydratase, encoded by k141_23_114 (can also be spontaneous).
- Adenosine 5'-(3-{5-[(2S)-5-carbamoyl-2-hydroxy-3,4-dihydropyridin-1-yl]-5-deoxy-?-D-ribofuranosyl} dihydrogen diphosphate) <-> (R)-NADHX in the cytosol. NADHX epimerase, encoded by k141_30_43.
- H2O + Nicotinamide adenine dinucleotide - reduced -> Adenosine 5'-(3-{5-[(2S)-5-carbamoyl-2-hydroxy-3,4-dihydropyridin-1-yl]-5-deoxy-?-D-ribofuranosyl} dihydrogen diphosphate) in the cytosol. NADH hydratase, encoded by k141_23_114 (can also be spontaneous).
- ADP + Adenosine 5'-(3-{5-[(2S)-5-carbamoyl-2-hydroxy-3,4-dihydropyridin-1-yl]-5-deoxy-?-D-ribofuranosyl} dihydrogen diphosphate) -> AMP + H+ + Nicotinamide adenine dinucleotide - reduced + Phosphate in the cytosol. NADHX dehydratase, encoded by k141_30_43.
- H2O + Nicotinamide adenine dinucleotide phosphate - reduced -> (R)-NADPHX in the cytosol. NADPH hydratase, encoded by k141_23_114 (can also be spontaneous).
- (R)-NADPHX <-> (S)-NADPHX in the cytosol. NADPHX epimerase, encoded by k141_30_43.
- ADP + (S)-NADPHX -> AMP + H+ + Nicotinamide adenine dinucleotide phosphate - reduced + Phosphate in the cytosol. NADPHX dehydratase, encoded by k141_30_43.
- H2O + Nicotinamide adenine dinucleotide phosphate - reduced -> (S)-NADPHX in the cytosol. NADPH hydratase, encoded by k141_23_114 (can also be spontaneous).